Starch and sucrose metabolism in an organism or community that the file does not name
Subsystem of SRR9275034.asm1 (Gibbons-Lab/2021_microbiome_course_data), a genome-scale metabolic model of an organism or community that the file does not name. It holds 13 reactions and 14 genes.
The model file names no subsystems; reactions are grouped by the subsystem or pathway that their identifiers have in BiGG, VMH, KEGG or MetaCyc, so a group may be only a fragment of its pathway.

reaction | equation | compartment | EC | gene rule | PMID
Beta-glucosidase | Cellobiose + H2O <=> 2 D-Glucose | cytosol | 3.2.1.21, 3.2.1.74 | k141_0_166 or k141_0_29 or k141_0_35 | -
Maltose 6  phosphate glucosidase | H2O + Maltose 6'-phosphate <=> D-Glucose 6-phosphate + D-Glucose | cytosol | 3.2.1.122 | k141_0_166 | -
Beta-glucoside kinase | ATP + Cellobiose + H2O => ADP + D-Glucose 6-phosphate + D-Glucose + H+ | cytosol | - | k141_34_50 | -
FFSD_2 | H2O + Sucrose 6-phosphate => Beta-D-fructose + D-Glucose 6-phosphate | cytosol | - | k141_40_37 | -
RXN-12960 | ATP + Maltose <=> ADP + H+ + Alpha-maltose 1-phosphate | cytosol | - | k141_12_54 | -
Maltosyltransferase  4 units specific | 2 Alpha-maltose 1-phosphate => Glycogen 4 units linear glucan + 2 Phosphate | cytosol | - | k141_45_63 | -
1 4 alpha glucan branching enzyme  glyg4n   bglyg4n | Glycogen 4 units linear glucan => Branching glycogen 4 units | cytosol | - | k141_43_13 | -
Glycogen phosphorylase  4 units | Branching glycogen 4 units + 4 Phosphate => 4 D-Glucose 1-phosphate | cytosol | - | k141_0_108 | -
Glycogen debranching enzyme  bglyg4n   glyg4n | Branching glycogen 4 units => Glycogen 4 units linear glucan | cytosol | - | k141_43_29 | -
Glycogen phosphorylase  4 units | Glycogen 4 units linear glucan + 4 Phosphate => 4 D-Glucose 1-phosphate | cytosol | - | k141_0_108 | -
Isoamylase | Branching glycogen 4 units + H2O => Maltotetraose | cytosol | - | k141_43_29 | -
Alpha glucosidase | H2O + Maltose => 2 D-Glucose | cytosol | 3.2.1.20 | k141_34_66 or k141_3_32 or k141_3_4 | -
MNXR86162 | Maltose + Phosphate => H2O + Maltose 6'-phosphate | cytosol | - | k141_0_131 | -